One subsystem of Sphingomonas_sp_MAG_01_testmultiplegenomes (TheMEMOLab/SalmonMicrobialGenomeAtlas_SMGA), a genome-scale metabolic model of an organism or community that the file does not name: 6 reactions and 9 genes.

- 5-Hydroxyisourate + H2O <-> 5-Hydroxy-2-oxo-4-ureido-2,5-dihydro-1H-imidazole-5-carboxylate + H+ in the cytosol. 5-Hydroxyisourate amidohydrolase, encoded by Sphingomonas_sp._MAG_01__testmultiplegenomes.RAST.CDS.862.
- Adenosine + H2O + H+ -> Inosine + Ammonium in the cytosol. Adenosine Deaminase (EC 3.5.4.4), encoded by Sphingomonas_sp._MAG_01__testmultiplegenomes.RAST.CDS.1857.
- H2O + IMP -> Inosine + phosphate in the cytosol. 5-Nucleotidase (IMP) (EC 3.1.3.5, 3.1.3.99), encoded by Sphingomonas_sp._MAG_01__testmultiplegenomes.RAST.CDS.1505 or Sphingomonas_sp._MAG_01__testmultiplegenomes.RAST.CDS.3535.
- Diphosphate + Xanthosine 5-phosphate <-> 5-Phospho-alpha-D-ribose 1-diphosphate + Xanthine in the cytosol. Xanthine phosphoribosyltransferase, reversible, encoded by Sphingomonas_sp._MAG_01__testmultiplegenomes.RAST.CDS.1856.
- H2O + NAD+ + Xanthine -> H+ + NADH + Urate in the cytosol. Xanthine:NAD+ Oxidoreductase, encoded by Sphingomonas_sp._MAG_01__testmultiplegenomes.RAST.CDS.674 or Sphingomonas_sp._MAG_01__testmultiplegenomes.RAST.CDS.3120 or Sphingomonas_sp._MAG_01__testmultiplegenomes.RAST.CDS.709.
- GTP + H2O -> GMP + H+ + Diphosphate in the cytosol. Guanosine 5-Triphosphate Pyrophosphohydrolase, encoded by Sphingomonas_sp._MAG_01__testmultiplegenomes.RAST.CDS.127.

Subsystem: Purine catabolism